iAK888 (pwendering/respiration_modelling): Carbon fixation in photosynthetic organisms
Organism: an organism or community that the file does not name
18 reactions and 16 genes.

- fructose-6-phosphate + phosphate → H2O + D-erythrose-4-phosphate + acetylphosphate in the cytoplasm. fructose-6-phosphate phosphoketolase (EC 4.1.2.22), encoded by SPLC1_S271390.
- ATP + D-ribulose-5-phosphate → ADP + H+ + D-ribulose-1,5-bisphosphate in the cytoplasm. phosphoribulokinase (EC 2.7.1.19), encoded by SPLC1_S501440.
- D-ribulose-1,5-bisphosphate [cytoplasm] → D-ribulose-1,5-bisphosphate [carboxysome]. ribulose 1,5-bisphosphate transport, no gene assigned.
- D-ribulose-1,5-bisphosphate + 0.97 CO2 + 0.97 H2O + 0.03 O2 → 1.97 3-phosphoglycerate in the carboxysome. RuBisCO including a forced photorespiration rate of 3 % (EC 4.1.1.39), encoded by SPLC1_S240060 and SPLC1_S240080.
- 3-phosphoglycerate [carboxysome] → 3-phosphoglycerate [cytoplasm]. 3-Phospho-D-glycerate transport (b), no gene assigned.
- ATP + 3-phosphoglycerate → ADP + 1,3-Bisphospho-D-glycerate in the cytoplasm. phosphoglycerate-kinase (EC 2.7.2.3), encoded by SPLC1_S600190.
- D-ribulose-1,5-bisphosphate + CO2 + H2O → 2 3-phosphoglycerate + 2 H+ in the carboxysome. ribulose 1,5-bisphosphate carboxylaseoxygenase large and small subunit  ( RuBisCo) (EC 4.1.1.39), encoded by SPLC1_S240060 and SPLC1_S240080.
- D-ribulose-1,5-bisphosphate [carboxysome] + O2 [carboxysome] → 2 H+ [cytoplasm] + 3-phosphoglycerate [carboxysome] + 2-phosphoglycolate [carboxysome]. ribulose 1,5-bisphosphate carboxylaseoxygenase large and small subunit  (RuBisCo O2) (EC 4.1.1.39), encoded by SPLC1_S240060 and SPLC1_S240080.
- 2-phosphoglycolate [carboxysome] → 2-phosphoglycolate [cytoplasm]. 2pglycExCarboxysome, no gene assigned.
- H2O + D-sedoheptulose-1,7-bisphosphate → phosphate + D-sedoheptulose-7-phosphate in the cytoplasm. fructose-1,6-sedoheptulose-1,7-bisphosphatase (EC 3.1.3.37), encoded by SPLC1_S081020.
- H+ [carboxysome] ⇌ H+ [cytoplasm]. Proton transport (b), no gene assigned.
- O2 [cytoplasm] → O2 [carboxysome]. O2ExCarboxysome, no gene assigned. Closed in the default model.
- Sodium [periplasm] + HCO3 [periplasm] → HCO3- [cytoplasm] + Sodium [cytoplasm]. bicarbonate transport via Sodium-dependent bicarbonate transporter with inducible high affinity hco3, encoded by SPLC1_S370700 or SPLC1_S370690.
- phosphoenolpyruvate + HCO3- → phosphate + oxaloacetate in the cytoplasm. phosphoenolpyruvate carboxylase (EC 4.1.1.31), encoded by SPLC1_S102200. Closed in the default model.
- HCO3- [cytoplasm] → HCO3 [carboxysome]. bicarbonate transport to carboxysome, no gene assigned.
- HCO3 → CO2 + H2O in the carboxysome. carbon dioxide concentrating mechanism protein (EC 4.2.1.1), encoded by SPLC1_S220070.
- H+ + HCO3 ⇌ Carbonic acid in the carboxysome. spontaneous hco3, no gene assigned.
- H2O + CO2 → H+ + HCO3- in the cytoplasm. CO2 transport (p), encoded by (SPLC1_S220110 and SPLC1_S220120 and SPLC1_S220130) or (SPLC1_S203670 and SPLC1_S203680 and SPLC1_S203690).

Genes: SPLC1_S271390, SPLC1_S102200, SPLC1_S501440, SPLC1_S081020, SPLC1_S600190, SPLC1_S240060, SPLC1_S240080, SPLC1_S220070, SPLC1_S370700, SPLC1_S370690, SPLC1_S220110, SPLC1_S220120, SPLC1_S220130, SPLC1_S203670, SPLC1_S203680, SPLC1_S203690